One subsystem of 2014_08_27_model (marichards/methanococcus), a genome-scale metabolic model of an organism or community that the file does not name: 17 reactions and 14 genes.
The model file names no subsystems; reactions are grouped by the subsystem or pathway that their identifiers have in BiGG, VMH, KEGG or MetaCyc, so a group may be only a fragment of its pathway.

1. O-Acetyl-L-homoserine acetate-lyase (adding methanethiol), EC 2.5.1.49, 4.2.99.10
   O-Acetyl-L-homoserine + H2S => H + Homocysteine + Acetate  (cytosol)
   Genes: mmp0012

2. 5-Methyltetrahydropteroyltri-L-glutamate:L-homocysteine, EC 2.1.1.14
   Homocysteine + 5-Methyltetrahydropteroyltri-L-glutamate <=> L-Methionine + Tetrahydropteroyltri-L-glutamate  (cytosol)
   Genes: mmp0401

3. ATP:L-methione S-adenosyltransferase, EC 2.5.1.6
   L-Methionine + H2O + ATP => Phosphate + PPi + S-Adenosyl-L-methionine  (cytosol)
   Genes: mmp1640

4. S-Adenosyl-L-methionine carboxy-lyase, EC 4.1.1.50
   H + S-Adenosyl-L-methionine => CO2 + S-Adenosylmethioninamine  (cytosol)
   Genes: mmp1583

5. S-Adenosylmethioninamine:putrescine 3-aminopropyltransferase, EC 2.5.1.16
   Putrescine + S-Adenosylmethioninamine => H + 5-Methylthioadenosine + Spermidine  (cytosol)
   Genes: mmp1584

6. 5'-Methylthioadenosine:orthophosphate, EC 2.4.2.28
   H + Phosphate + 5-Methylthioadenosine <=> Adenine + methylthioribose-1-phosphate  (cytosol)
   Genes: mmp0185

7. 5-Methylthio-5-deoxy-D-ribose-1-phosphate ketol-isomerase, EC 5.3.1.23
   methylthioribose-1-phosphate <=> methylthioribulose-1-phosphate  (cytosol)
   Genes: mmp1618

8. S-Methyl-5-thio-D-ribulose-1-phosphate hydro-lyase, EC 4.2.1.109
   methylthioribulose-1-phosphate => H2O + 2_3-diketo5-methylthio-1-phosphopentane  (cytosol)
   Genes: mmp1187

9. S-Adenosylmethioninamine:putrescine 3-aminopropyltransferase, EC 2.5.1.16, 2.5.1.22
   H + 5-Methylthioadenosine + Spermine => Spermidine + S-Adenosylmethioninamine  (cytosol)

10. L-methionine:oxidized-thioredoxin S-oxidoreductase, EC 1.8.4.13, 1.8.4.14
   Oxidized thioredoxin + L-Methionine + H2O <=> Reduced thioredoxin + L-Methionine_S-oxide  (cytosol)
   Genes: mmp0848

11. O-Acetyl-L-homoserine acetate-lyase (adding methanethiol)
   O-Acetyl-L-homoserine + H2S2O3 + Reduced thioredoxin => Oxidized thioredoxin + Homocysteine + Sulfite + Acetate  (cytosol)
   Genes: mmp0012

12. S-Adenosyl-L-homocysteine hydrolase, EC 3.3.1.1
   H2O + S-Adenosyl-homocysteine <=> Homocysteine + Adenosine  (cytosol)
   Genes: mmp0920

13. 5-Methyltetrahydrofolate:L-homocysteine S-methyltransferase, EC 2.1.1.13
   Homocysteine + 5-Methyltetrahydrofolate => L-Methionine + Tetrahydrofolate  (cytosol)
   Genes: mmp1151 and mmp0829

14. Succinyl-CoA:L-homoserine O-succinyltransferase, EC 2.3.1.46
   L-Homoserine + Succinyl-CoA => CoA + O-Succinyl-L-homoserine  (cytosol)

15. O-Succinyl-L-homoserine succinate-lyase (adding cysteine), EC 2.5.1.-, 2.5.1.48
   H2S + O-Succinyl-L-homoserine => H + Homocysteine + Succinate  (cytosol)
   Genes: mmp0012

16. 2-keto-4-methylthiobutyrate transamination, EC 2.6.1.5, 2.6.1.57
   L-Glutamate + 4-methylthio_2-oxobutyrate => L-Methionine + 2-Oxoglutarate  (cytosol)
   Genes: mmp1527

17. (R)-2-hydroxyacid:NAD+ oxidoreductase, EC 1.1.1.272, 1.1.1.337
   NAD + (2R)-3-sulfolactate <=> H + NADH + 3-sulfopyruvate  (cytosol)
   Genes: mmp1133

Subsystem: Cysteine and methionine metabolism